Bacteroides sp. 20_3 (Tharos-ux/miscoto_tp): genome-scale metabolic model of Parabacteroides sp. 20_3
File Bacteroides_odorus.xml in the GitHub repository Tharos-ux/miscoto_tp.
This is a metabolism reconstruction of Bacteroides sp. 20_3
Version: 1.01 Date: 20/01/2017
Authors: Stefania Magnusdottir, Almut Heinken, Laura Kutt, Dmitry A. Ravcheev, Eugen Bauer, Alberto Noronha, Kacy Greenhalgh, Christian Jaeger, Joanna Baginska, Paul Wilmes, Ronan M.T. Fleming, and Ines Thiele.
PubSEED ID: Bacteroides sp. 20_3 (469591.4) Draft reconstruction ID: Seed469591_4_30032 Draft platform: ModelSEED Draft created: 06/29/12
PubSEED ID: Bacteroides sp. 20_3 (469591.4)
Draft reconstruction ID: Seed469591_4_30032
This work is licensed under a Creative Commons Attribution-NonCommercial-NoDerivatives 4.0 International License.
When using this model in your research works, please cite: Magnusdottir et al., Generation of genome-scale metabolic reconstructions for 773 members of the human gut microbiota, Nat Biotechnol, 2016.

The model has 1187 reactions, 1054 metabolites and 857 genes. Metabolites by compartment: cytosol 963, extracellular 91.

Subsystems (reactions, genes):
- Glycerophospholipid metabolism: 183, 22
- Fatty acid synthesis: 106, 9
- Exchange/demand reaction: 97, 113
- Transport, extracellular: 93, 56
- Nucleotide interconversion: 68, 36
- Cell wall biosynthesis: 39, 24
- Folate metabolism: 29, 26
- Vitamin B12 metabolism: 28, 17
- Valine, leucine, and isoleucine metabolism: 25, 16
- Starch and sucrose metabolism: 23, 21
- Glycolysis/gluconeogenesis: 23, 46
- Glycine, serine, alanine and threonine metabolism: 21, 25
- Arginine and Proline Metabolism: 20, 20
- Pentose phosphate pathway: 20, 23
- Citric acid cycle: 18, 23
- Peptide metabolism: 18, 5
- Aminosugar metabolism: 17, 26
- NAD metabolism: 16, 13
- Pyrimidine synthesis: 15, 20
- Fatty acid oxidation: 14, 15
- Pyruvate metabolism: 14, 20
- Methionine and cysteine metabolism: 14, 18
- Histidine metabolism: 14, 15
- Purine catabolism: 13, 9
- Vitamin B2 metabolism: 13, 12
- Lipopolysaccharide biosynthesis: 13, 14
- Pentose and glucuronate interconversions: 12, 20
- Purine synthesis: 12, 12
- Phenylalanine metabolism: 12, 13
- Vitamin B6 metabolism: 11, 7
- Energy metabolism: 11, 18
- Pyrimidine catabolism: 11, 7
- Fructose and mannose metabolism: 11, 17
- CoA synthesis: 10, 9
- Alanine and aspartate metabolism: 10, 19
- Terpenoid backbone biosynthesis: 10, 7
- Glutamate metabolism: 10, 16
- Lysine metabolism: 9, 7
- Ubiquinone and other terpenoid-quinone biosynthesis: 9, 9
- Tryptophan metabolism: 8, 7
- Glyoxylate and dicarboxylate metabolism: 8, 7
- Plant polysaccharide degradation: 7, 7
- Thiamine metabolism: 6, 6
- Biotin metabolism: 6, 9
- Inositol phosphate metabolism: 5, 8
- Urea cycle: 5, 6
- Propanoate metabolism: 5, 8
- Tyrosine metabolism: 4, 4
- Unassigned: 4, 5
- Nucleotide sugar metabolism: 3, 11
- Galactose metabolism: 3, 14
- Nucleotide salvage pathway: 3, 2
- Others: 3, 2
- ROS detoxification: 3, 7
- Butanoate metabolism: 2, 4
- Nitrogen metabolism: 2, 0
- Cholesterol metabolism: 2, 3
- Tetrahydrobiopterin metabolism: 2, 2
- Sulfur metabolism: 2, 3
- Aminobenzoate degradation: 1, 4
- Tropane, piperidine and pyridine alkaloid biosynthesis: 1, 0
- Phosphonate and phosphinate metabolism: 1, 1
- Glutathione metabolism: 1, 5
- beta-Alanine metabolism: 1, 1
- Benzoate degradation: 1, 1
- tRNA Charging: 1, 1
- Miscellaneous: 1, 1
- Squalene and cholesterol synthesis: 1, 1
- Aminophosphonate Metabolism: 1, 1
- Lipoate metabolism: 1, 1
- Reactions with no subsystem: 1, 0

Biomass reaction biomass0: 0.0078094 Nicotinamide adenine dinucleotide phosphate + 34.7965 Water + 0.25601 L-glutamate(1-) + 0.0078094 acyl carrier protein + 0.0078094 Coenzyme A + 40.1701 ATP + 0.2091 GTP + 0.0078094 Nicotinamide adenine dinucleotide + 0.25601 L-glutamine + 0.011747 dTTP + 0.12988 CTP + 0.011747 dATP + 0.011747 dCTP + 0.011747 dGTP + 0.23468 L-aspartate(1-) + 0.50006 L-alanine + 0.5958 Glycine + 0.092623 L-histidine + 0.43866 L-leucine + 0.24665 L-threonine + 0.0078094 S-Adenosyl-L-methionine + 0.08898 L-cysteine + 0.28827 L-argininium(1+) + 0.23468 L-asparagine + 0.14934 L-methionine + 0.0078094 calcium(2+) + 0.0078094 sulfate + 0.0078094 Co2+ + 0.14027 UTP + 0.2097 L-serine + 0.0078094 Cu2+ + 0.33355 L-lysinium(1+) + 0.0078094 Fe2+ + 0.0078094 Fe3+ + 0.0078094 Flavin adenine dinucleotide oxidized + 0.18056 L-phenylalanine + 0.21543 L-proline + 0.13425 L-tyrosine + 0.0078094 potassium + 0.28255 L-isoleucine + 0.0078094 magnesium + 0.0078094 Mn2+ + 0.092476 Undecaprenyl diphosphate + 0.092476 Peptidoglycan polymer (n subunits) + 0.0078094 Pyridoxal 5'-phosphate + 0.0078094 Riboflavin + 0.055157 L-tryptophan + 0.4116 L-valine + 0.0078094 Zinc + DNA replication + Protein biosynthesis + 0.0078094 Chloride + RNA transcription => 40 proton + 39.9922 hydrogenphosphate + 0.6024 Diphosphate + 40 ADP + 0.0078094 apoprotein + Produced biomass + 0.092476 Peptidoglycan polymer (n-1 subunits)